A KEGG organism pathway
Organism: Novosphingobium sp. THN1 (Prokaryotes > Bacteria > Alphaproteobacteria > Novosphingobium)
Projected from a reference pathway through KEGG orthologs, so not all of it need apply to this organism.
Only part of this genome's gene assignments is listed here.

[Reactions]
* 4-Maleylacetoacetate <=> 4-Fumarylacetoacetate (R03181, EC 5.2.1.2). Catalysed by maleylacetoacetate isomerase: maiA (C7W88_08165), maiA (C7W88_16480).
* 4-Fumarylacetoacetate => Fumarate + Acetoacetate. Acetoacetate + Fumarate <=> 4-Fumarylacetoacetate + H2O (R01364, EC 3.7.1.2). Catalysed by fumarylacetoacetate (FAA) hydrolase: C7W88_03190.
* Acrylic acid => Propenoyl-CoA. Acetyl-CoA + Acrylic acid <=> Acetate + Propenoyl-CoA (R05509, EC 2.8.3.12). Catalysed by glutaconate CoA-transferase, subunit B: C7W88_20760.
* Phenylacetaldehyde => Phenylacetic acid. Phenylacetaldehyde + NAD+ + H2O <=> Phenylacetic acid + NADH + H+ (R02536, EC 1.2.1.39). Catalysed by phenylacetaldehyde dehydrogenase: C7W88_19050, C7W88_19265.

This pathway is Styrene degradation - Novosphingobium sp. THN1.
KEGG pathway not00643
Class: Metabolism > Xenobiotics biodegradation and metabolism
